One subsystem of Fusarium_vanettenii_77-13-4_GCF_000151355.1-O--120.1550486941573 (zoey-rw/soil_microbe_GEMs), a genome-scale metabolic model of Fusarium vanettenii: 3 reactions and 3 genes.
The model file names no subsystems; reactions are grouped by the subsystem or pathway that their identifiers have in BiGG, VMH, KEGG or MetaCyc, so a group may be only a fragment of its pathway.

- D-erythrose 4-phosphate(2-) + D-xylulose 5-phosphate <=> beta-D-fructofuranose 6-phosphate(2-) + D-glyceraldehyde 3-phosphate(2-) in the cytosol. D-Fructose 6-phosphate:D-glyceraldehyde-3-phosphate glycolaldehyde transferase (2.2.1.1), encoded by XP_003050734.1.
- glycerone phosphate + D-erythrose 4-phosphate(2-) <=> sedoheptulose 1,7-bisphosphate(4-) in the cytosol. sedoheptulose 1.7-bisphosphate D-glyceraldehyde-3-phosphate-lyase (4.1.2.13), encoded by XP_003041075.1.
- water + sedoheptulose 1,7-bisphosphate(4-) => hydrogenphosphate + sedoheptulose 7-phosphate(2-) in the cytosol. Sedoheptulose 1.7-bisphosphate 1-phosphohydrolase (3.1.3.11|3.1.3.37), encoded by XP_003042373.1.

Subsystem: Carbon fixation in photosynthetic organisms